One subsystem of AGORA2 Ruminococcaceae nov ERR1022483, a genome-scale metabolic model of Ruminococcaceae nov ERR1022483, version 2.01: 111 reactions and 11 genes.

reaction | equation | compartment | EC | gene rule | PMID
14-methyl-hexa-decanoyl-ACP[acyl-carrier-protein] transferase | 14-methyl-hexa-decanoyl-ACP + CoA <-> acyl carrier protein + fa12coa,Anteiso-C17:0 CoA Anteisoheptadecanoyl-CoA | cytosol | 2.3.1.180 | ERR1022483.contigs.RAST.CDS.1606 | -
2-methylbutanoyl-CoA[acyl-carrier-protein] transferase | 2-methylbutanoyl-CoA(4-) + acyl carrier protein <-> 2-methylbutanoyl-ACP,2-methylbutyryl-ACP + CoA | cytosol | 2.3.1.180 | ERR1022483.contigs.RAST.CDS.1606 | -
12-methyl-tetra-decanoyl-ACP[acyl-carrier-protein] transferase | 12-methyl-tetra-decanoyl-ACP + CoA <-> acyl carrier protein + fa4coa,Anteiso-C15:0 CoA Anteisopentadecanoyl-CoA | cytosol | 2.3.1.180 | ERR1022483.contigs.RAST.CDS.1606 | -
2-methylpropionyl-CoA[acyl-carrier-protein] transferase | acyl carrier protein + isobutyryl-CoA(4-) <-> 2-methylpropionyl-ACP,isobutyryl-ACP + CoA | cytosol | 2.3.1.180 | ERR1022483.contigs.RAST.CDS.1606 | -
14-methyl-pentadecanoyl-ACP[acyl-carrier-protein] transferase | 14-methyl-pentadecanoyl-ACP + CoA <-> acyl carrier protein + fa6coa,Iso-C16:0 CoA Isohexadecanoyl-CoA | cytosol | 2.3.1.180 | ERR1022483.contigs.RAST.CDS.1606 | -
15-methyl-hexa-decanoyl-ACP[acyl-carrier-protein] transferase | 15-methyl-hexa-decanoyl-ACP + CoA <-> acyl carrier protein + fa11coa, Iso-C17:0 CoA Isoheptadecanoyl-CoA | cytosol | 2.3.1.180 | ERR1022483.contigs.RAST.CDS.1606 | -
13-methyl-tetra-decanoyl-ACP[acyl-carrier-protein] transferase | 13-methyl-tetra-decanoyl-ACP + CoA <-> acyl carrier protein + fa3coa,Iso-C15:0 CoA Isopentadecanoyl-CoA | cytosol | 2.3.1.180 | ERR1022483.contigs.RAST.CDS.1606 | -
12-methyl-tridecanoyl-ACP[acyl-carrier-protein] transferase | 12-methyl-tridecanoyl-ACP + CoA <-> acyl carrier protein + fa1coa,Iso-C14:0 CoA Isotetradecanoyl-CoA | cytosol | 2.3.1.180 | ERR1022483.contigs.RAST.CDS.1606 | -
3-methylbutanoyl-CoA[acyl-carrier-protein] transferase | acyl carrier protein + Isovaleryl-CoA <-> 3-methylbutanoyl-ACP,isovaleryl-ACP + CoA | cytosol | 2.3.1.180 | ERR1022483.contigs.RAST.CDS.1606 | -
hexadecanoyl-ACP[acyl-carrier-protein] transferase | CoA + Palmitoyl-ACP (n-C16:0ACP) <-> acyl carrier protein + Palmitoyl-CoA (n-C16:0CoA) | cytosol | 2.3.1.180 | ERR1022483.contigs.RAST.CDS.1606 | -
stearyl-ACP[acyl-carrier-protein] transferase | CoA + Octadecanoyl-ACP (n-C18:0ACP) <-> acyl carrier protein + Stearoyl-CoA (n-C18:0CoA) | cytosol | 2.3.1.180 | ERR1022483.contigs.RAST.CDS.1606 | -
tetradecanoyl-ACP[acyl-carrier-protein] transferase | CoA + Myristoyl-ACP (n-C14:0ACP) <-> acyl carrier protein + Tetradecanoyl-CoA (n-C14:0CoA) | cytosol | 2.3.1.180 | ERR1022483.contigs.RAST.CDS.1606 | -
myristoyl-1-acylglycerol-3-phosphate O-acyltransferase | 1-tetradecanoyl-sn-glycerol 3-phosphate + Tetradecanoyl-CoA (n-C14:0CoA) -> CoA + 1,2-ditetradecanoyl-sn-glycerol 3-phosphate | cytosol | 2.3.1.51 | ERR1022483.contigs.RAST.CDS.2439 | -
CDP-diacylglycerol synthetase (n-C14:0) | CTP + H+ + 1,2-ditetradecanoyl-sn-glycerol 3-phosphate -> CDP-1,2-ditetradecanoylglycerol + Diphosphate | cytosol | 2.7.7.41 | ERR1022483.contigs.RAST.CDS.2070 | -
Phosphatidylglycerol synthase (n-C14:0) | CDP-1,2-ditetradecanoylglycerol + Glycerol 3-phosphate -> CMP + H+ + Phosphatidylglycerophosphate (ditetradecanoyl, n-C14:0) | cytosol | 2.7.8.5 | ERR1022483.contigs.RAST.CDS.336 or ERR1022483.contigs.RAST.CDS.124 | -
phosphatidylglycerol phosphate phosphatase (n-C14:0) | H2O + Phosphatidylglycerophosphate (ditetradecanoyl, n-C14:0) -> Phosphatidylglycerol (ditetradecanoyl, n-C14:0) + phosphate | cytosol | 3.1.3.27 | ERR1022483.contigs.RAST.CDS.1993 | -
myristoyl-cardiolipin synthase | 2 Phosphatidylglycerol (ditetradecanoyl, n-C14:0) <-> cardiolipin (tetratetradecanoyl, n-C14:0) + Glycerol | cytosol | 2.7.8.- | ERR1022483.contigs.RAST.CDS.1526 | -
palmitoyl-cardiolipin synthase | 2 Phosphatidylglycerol (dihexadecanoyl, n-C16:0) <-> cardiolipin (tetrahexadecanoyl, n-C16:0) + Glycerol | cytosol | 2.7.8.- | ERR1022483.contigs.RAST.CDS.1526 | -
stearoyl-cardiolipin synthase | 2 Phosphatidylglycerol (dioctadecanoyl, n-C18:0) <-> cardiolipin (tetraoctadecanoyl, n-C18:0) + Glycerol | cytosol | 2.7.8.- | ERR1022483.contigs.RAST.CDS.1526 | -
anteisopentadecanoyl-cardiolipin synthase | 2 Phosphatidylglycerol (12-methyl-tetradecanoyl, anteiso-C15) <-> cardiolipin (12-methyl-tetradecanoyl, anteiso-C15) + Glycerol | cytosol | 2.7.8.- | ERR1022483.contigs.RAST.CDS.1526 | -
anteisoheptadecanoyl-cardiolipin synthase | 2 Phosphatidylglycerol (14-methyl-hexadecanoyl, anteiso-C17) <-> cardiolipin (14-methyl-hexadecanoyl, anteiso-C17) + Glycerol | cytosol | 2.7.8.- | ERR1022483.contigs.RAST.CDS.1526 | -
isotetradecanoyl-cardiolipin synthase | 2 Phosphatidylglycerol (12-methyltridecanoyl, iso-C14) <-> cardiolipin (12-methyl-tridecanoyl, iso-C14) + Glycerol | cytosol | 2.7.8.- | ERR1022483.contigs.RAST.CDS.1526 | -
isopentadecanoyl-cardiolipin synthase | 2 Phosphatidylglycerol (13-methyltetradecanoyl, iso-C15) <-> cardiolipin (13-methyl-tetradecanoyl, iso-C15) + Glycerol | cytosol | 2.7.8.- | ERR1022483.contigs.RAST.CDS.1526 | -
isohexadecanoyl-cardiolipin synthase | 2 Phosphatidylglycerol (14-methylpentadecanoyl, iso-C16) <-> cardiolipin (14-methyl-pentadecanoyl, iso-C16) + Glycerol | cytosol | 2.7.8.- | ERR1022483.contigs.RAST.CDS.1526 | -
isoheptadecanoyl-cardiolipin synthase | 2 Phosphatidylglycerol (15-methyl-hexadecanoyl, iso-C17) <-> cardiolipin (15-methyl-hexadecanoyl, iso-C17) + Glycerol | cytosol | 2.7.8.- | ERR1022483.contigs.RAST.CDS.1526 | -
stearoyl-1-acylglycerol-3-phosphate O-acyltransferase | 1-octadecanoyl-sn-glycerol 3-phosphate + Stearoyl-CoA (n-C18:0CoA) -> CoA + 1,2-dioctadecanoyl-sn-glycerol 3-phosphate | cytosol | 2.3.1.51 | ERR1022483.contigs.RAST.CDS.2439 | -
CDP-diacylglycerol synthetase (n-C18:0) | CTP + H+ + 1,2-dioctadecanoyl-sn-glycerol 3-phosphate -> CDP-1,2-dioctadecanoylglycerol + Diphosphate | cytosol | 2.7.7.41 | ERR1022483.contigs.RAST.CDS.2070 | -
Phosphatidylglycerol synthase (n-C18:0) | CDP-1,2-dioctadecanoylglycerol + Glycerol 3-phosphate -> CMP + H+ + Phosphatidylglycerophosphate (dioctadecanoyl, n-C18:0) | cytosol | 2.7.8.5 | ERR1022483.contigs.RAST.CDS.124 or ERR1022483.contigs.RAST.CDS.336 | -
phosphatidylglycerol phosphate phosphatase (n-C18:0) | H2O + Phosphatidylglycerophosphate (dioctadecanoyl, n-C18:0) -> Phosphatidylglycerol (dioctadecanoyl, n-C18:0) + phosphate | cytosol | 3.1.3.27 | ERR1022483.contigs.RAST.CDS.1993 | -
Phosphatidylserine syntase (n-C18:0) | CDP-1,2-dioctadecanoylglycerol + L-serine -> CMP + H+ + phosphatidylserine (dioctadecanoyl, n-C18:0) | cytosol | 2.7.8.8 | - | -
Phosphatidylserine decarboxylase (n-C18:0) | H+ + phosphatidylserine (dioctadecanoyl, n-C18:0) -> CO2 + phosphatidylethanolamine (dioctadecanoyl, n-C18:0) | cytosol | 4.1.1.65 | - | -
palmitoyl-1-acylglycerol-3-phosphate O-acyltransferase | 1-hexadecanoyl-sn-glycerol 3-phosphate + Palmitoyl-CoA (n-C16:0CoA) -> CoA + 1,2-dihexadecanoyl-sn-glycerol 3-phosphate | cytosol | 2.3.1.51 | ERR1022483.contigs.RAST.CDS.2439 | -
CDP-diacylglycerol synthetase (n-C16:0) | CTP + H+ + 1,2-dihexadecanoyl-sn-glycerol 3-phosphate -> CDP-1,2-dihexadecanoylglycerol + Diphosphate | cytosol | 2.7.7.41 | ERR1022483.contigs.RAST.CDS.2070 | -
Phosphatidylglycerol synthase (n-C16:0) | CDP-1,2-dihexadecanoylglycerol + Glycerol 3-phosphate -> CMP + H+ + Phosphatidylglycerophosphate (dihexadecanoyl, n-C16:0) | cytosol | 2.7.8.5 | ERR1022483.contigs.RAST.CDS.336 or ERR1022483.contigs.RAST.CDS.124 | -
phosphatidylglycerol phosphate phosphatase (n-C16:0) | H2O + Phosphatidylglycerophosphate (dihexadecanoyl, n-C16:0) -> Phosphatidylglycerol (dihexadecanoyl, n-C16:0) + phosphate | cytosol | 3.1.3.27 | ERR1022483.contigs.RAST.CDS.1993 | -
isotetradecanoyl-1-acylglycerol-3-phosphate O-acyltransferase | 1-isotetradecanoyl-sn-glycerol 3-phosphate (12-methyl-tridecanoyl, iso-C14) + fa1coa,Iso-C14:0 CoA Isotetradecanoyl-CoA -> CoA + H+ + 1,2-diisotetradecanoyl-sn-glycerol 3-phosphate (12-methyl-tridecanoyl, iso-C14) | cytosol | 2.3.1.51 | ERR1022483.contigs.RAST.CDS.2439 | -
isotetradecanoyl-phosphatidate cytidylyltransferase | CTP + H+ + 1,2-diisotetradecanoyl-sn-glycerol 3-phosphate (12-methyl-tridecanoyl, iso-C14) -> CDP-1,2-diisotetradecanoylglycerol (12-methyl-tridecanoyl, iso-C14) + Diphosphate | cytosol | 2.7.7.41 | ERR1022483.contigs.RAST.CDS.2070 | -
isotetradecanoyl-CDPdiacylglycerolsn-glycerol-3-phosphate 3-phosphatidyltransferase | CDP-1,2-diisotetradecanoylglycerol (12-methyl-tridecanoyl, iso-C14) + Glycerol 3-phosphate -> CMP + H+ + Phosphatidylglycerophosphate (12-methyltridecanoyl, iso-C14) | cytosol | 2.7.8.5 | ERR1022483.contigs.RAST.CDS.124 or ERR1022483.contigs.RAST.CDS.336 | -
isotetradecanoyl-Phosphatidylglycerophosphate phosphohydrolase | H2O + Phosphatidylglycerophosphate (12-methyltridecanoyl, iso-C14) -> Phosphatidylglycerol (12-methyltridecanoyl, iso-C14) + phosphate | cytosol | 3.1.3.27 | ERR1022483.contigs.RAST.CDS.1993 | -
isotetradecanoyl-glycerol-3-phosphate O-acyltransferase | Glycerol 3-phosphate + H+ + fa1coa,Iso-C14:0 CoA Isotetradecanoyl-CoA -> 1-isotetradecanoyl-sn-glycerol 3-phosphate (12-methyl-tridecanoyl, iso-C14) + CoA | cytosol | 2.3.1.15 | ERR1022483.contigs.RAST.CDS.2164 and ERR1022483.contigs.RAST.CDS.1288 | -
isopentadecanoyl-1-acylglycerol-3-phosphate O-acyltransferase | 1-isopentadecanoyl-sn-glycerol 3-phosphate (13-methyl-tetradecanoyl, iso-C15) + fa3coa,Iso-C15:0 CoA Isopentadecanoyl-CoA -> CoA + H+ + 1,2-diisopentadecanoyl-sn-glycerol 3-phosphate (13-methyl-tetradecanoyl, iso-C15) | cytosol | 2.3.1.51 | ERR1022483.contigs.RAST.CDS.2439 | -
isopentadecanoyl-phosphatidate cytidylyltransferase | CTP + H+ + 1,2-diisopentadecanoyl-sn-glycerol 3-phosphate (13-methyl-tetradecanoyl, iso-C15) -> CDP-1,2-diisopentadecanoylglycerol (13-methyl-tetradecanoyl, iso-C15) + Diphosphate | cytosol | 2.7.7.41 | ERR1022483.contigs.RAST.CDS.2070 | -
isopentadecanoyl-CDPdiacylglycerolsn-glycerol-3-phosphate 3-phosphatidyltransferase | CDP-1,2-diisopentadecanoylglycerol (13-methyl-tetradecanoyl, iso-C15) + Glycerol 3-phosphate -> CMP + H+ + Phosphatidylglycerophosphate (13-methyltetradecanoyl, iso-C15) | cytosol | 2.7.8.5 | ERR1022483.contigs.RAST.CDS.336 or ERR1022483.contigs.RAST.CDS.124 | -
isopentadecanoyl-Phosphatidylglycerophosphate phosphohydrolase | H2O + Phosphatidylglycerophosphate (13-methyltetradecanoyl, iso-C15) -> Phosphatidylglycerol (13-methyltetradecanoyl, iso-C15) + phosphate | cytosol | 3.1.3.27 | ERR1022483.contigs.RAST.CDS.1993 | -
isopentadecanoyl-glycerol-3-phosphate O-acyltransferase | Glycerol 3-phosphate + H+ + fa3coa,Iso-C15:0 CoA Isopentadecanoyl-CoA -> 1-isopentadecanoyl-sn-glycerol 3-phosphate (13-methyl-tetradecanoyl, iso-C15) + CoA | cytosol | 2.3.1.15 | ERR1022483.contigs.RAST.CDS.1288 and ERR1022483.contigs.RAST.CDS.2164 | -
isoheptadecanoyl-1-acylglycerol-3-phosphate O-acyltransferase | 1-isoheptadecanoyl-sn-glycerol 3-phosphate (15-methyl-hexadecanoyl, iso-C17) + fa11coa, Iso-C17:0 CoA Isoheptadecanoyl-CoA -> CoA + 1,2-diisoheptadecanoyl-sn-glycerol 3-phosphate (15-methyl-hexadecanoyl, iso-C17) | cytosol | 2.3.1.51 | ERR1022483.contigs.RAST.CDS.2439 | -
isoheptadecanoyl-phosphatidate cytidylyltransferase | CTP + H+ + 1,2-diisoheptadecanoyl-sn-glycerol 3-phosphate (15-methyl-hexadecanoyl, iso-C17) -> CDP-1,2-diisoheptadecanoylglycerol (15-methyl-hexadecanoyl, iso-C17) + Diphosphate | cytosol | 2.7.7.41 | ERR1022483.contigs.RAST.CDS.2070 | -
isoheptadecanoyl-CDPdiacylglycerolsn-glycerol-3-phosphate 3-phosphatidyltransferase | CDP-1,2-diisoheptadecanoylglycerol (15-methyl-hexadecanoyl, iso-C17) + Glycerol 3-phosphate -> CMP + H+ + Phosphatidylglycerophosphate (15-methyl-hexadecanoyl, iso-C17) | cytosol | 2.7.8.5 | ERR1022483.contigs.RAST.CDS.336 or ERR1022483.contigs.RAST.CDS.124 | -
isoheptadecanoyl-Phosphatidylglycerophosphate phosphohydrolase | H2O + Phosphatidylglycerophosphate (15-methyl-hexadecanoyl, iso-C17) -> Phosphatidylglycerol (15-methyl-hexadecanoyl, iso-C17) + phosphate | cytosol | 3.1.3.27 | ERR1022483.contigs.RAST.CDS.1993 | -
isoheptadecanoyl-CDPdiacylglycerol-serine O-phosphatidyltransferase | CDP-1,2-diisoheptadecanoylglycerol (15-methyl-hexadecanoyl, iso-C17) + L-serine -> CMP + H+ + Phosphatidylserine (15-methyl-hexadecanoyl, iso-C17) | cytosol | 2.7.8.8 | - | -
isoheptadecanoyl-phosphatidylserine decarboxylase | H+ + Phosphatidylserine (15-methyl-hexadecanoyl, iso-C17) -> CO2 + Phosphatidylethanolamine (15-methyl-hexadecanoyl, iso-C17) | cytosol | 4.1.1.65 | - | -
isoheptadecanoyl-glycerol-3-phosphate O-acyltransferase | Glycerol 3-phosphate + fa11coa, Iso-C17:0 CoA Isoheptadecanoyl-CoA -> 1-isoheptadecanoyl-sn-glycerol 3-phosphate (15-methyl-hexadecanoyl, iso-C17) + CoA | cytosol | 2.3.1.15 | ERR1022483.contigs.RAST.CDS.2164 and ERR1022483.contigs.RAST.CDS.1288 | -
isohexadecanoyl-1-acylglycerol-3-phosphate O-acyltransferase | 1-isohexadecanoyl-sn-glycerol 3-phosphate (14-methyl-pentadecanoyl, iso-C16) + fa6coa,Iso-C16:0 CoA Isohexadecanoyl-CoA -> CoA + H+ + 1,2-diisohexadecanoyl-sn-glycerol 3-phosphate (14-methyl-pentadecanoyl, iso-C16) | cytosol | 2.3.1.51 | ERR1022483.contigs.RAST.CDS.2439 | -
isohexadecanoyl-phosphatidate cytidylyltransferase | CTP + H+ + 1,2-diisohexadecanoyl-sn-glycerol 3-phosphate (14-methyl-pentadecanoyl, iso-C16) -> CDP-1,2-diisohexadecanoylglycerol (14-methyl-pentadecanoyl, iso-C16) + Diphosphate | cytosol | 2.7.7.41 | ERR1022483.contigs.RAST.CDS.2070 | -
isohexadecanoyl-CDPdiacylglycerolsn-glycerol-3-phosphate 3-phosphatidyltransferase | CDP-1,2-diisohexadecanoylglycerol (14-methyl-pentadecanoyl, iso-C16) + Glycerol 3-phosphate -> CMP + H+ + Phosphatidylglycerophosphate (14-methylpentadecanoyl, iso-C16) | cytosol | 2.7.8.5 | ERR1022483.contigs.RAST.CDS.124 or ERR1022483.contigs.RAST.CDS.336 | -
isohexadecanoyl-Phosphatidylglycerophosphate phosphohydrolase | H2O + Phosphatidylglycerophosphate (14-methylpentadecanoyl, iso-C16) -> Phosphatidylglycerol (14-methylpentadecanoyl, iso-C16) + phosphate | cytosol | 3.1.3.27 | ERR1022483.contigs.RAST.CDS.1993 | -
isohexadecanoyl-glycerol-3-phosphate O-acyltransferase | Glycerol 3-phosphate + H+ + fa6coa,Iso-C16:0 CoA Isohexadecanoyl-CoA -> 1-isohexadecanoyl-sn-glycerol 3-phosphate (14-methyl-pentadecanoyl, iso-C16) + CoA | cytosol | 2.3.1.15 | ERR1022483.contigs.RAST.CDS.1288 and ERR1022483.contigs.RAST.CDS.2164 | -
anteisopentadecanoyl-1-acylglycerol-3-phosphate O-acyltransferase | 1-anteisopentadecanoyl-sn-glycerol 3-phosphate (12-methyl-tetradecanoyl, anteiso-C15) + fa4coa,Anteiso-C15:0 CoA Anteisopentadecanoyl-CoA -> CoA + H+ + 1,2-dianteisopentadecanoyl-sn-glycerol 3-phosphate (12-methyl-tetradecanoyl, anteiso-C15) | cytosol | 2.3.1.51 | ERR1022483.contigs.RAST.CDS.2439 | -
anteisopentadecanoyl-phosphatidate cytidylyltransferase | CTP + H+ + 1,2-dianteisopentadecanoyl-sn-glycerol 3-phosphate (12-methyl-tetradecanoyl, anteiso-C15) -> CDP-1,2-dianteisopentadecanoylglycerol (12-methyl-tetradecanoyl, anteiso-C15) + Diphosphate | cytosol | 2.7.7.41 | ERR1022483.contigs.RAST.CDS.2070 | -
anteisopentadecanoyl-CDPdiacylglycerolsn-glycerol-3-phosphate 3-phosphatidyltransferase | CDP-1,2-dianteisopentadecanoylglycerol (12-methyl-tetradecanoyl, anteiso-C15) + Glycerol 3-phosphate -> CMP + H+ + Phosphatidylglycerophosphate (12-methyl-tetradecanoyl, anteiso-C15) | cytosol | 2.7.8.5 | ERR1022483.contigs.RAST.CDS.336 or ERR1022483.contigs.RAST.CDS.124 | -
anteisopentadecanoyl-Phosphatidylglycerophosphate phosphohydrolase | H2O + Phosphatidylglycerophosphate (12-methyl-tetradecanoyl, anteiso-C15) -> Phosphatidylglycerol (12-methyl-tetradecanoyl, anteiso-C15) + phosphate | cytosol | 3.1.3.27 | ERR1022483.contigs.RAST.CDS.1993 | -
anteisopentadecanoyl-glycerol-3-phosphate O-acyltransferase | fa4coa,Anteiso-C15:0 CoA Anteisopentadecanoyl-CoA + Glycerol 3-phosphate + H+ -> 1-anteisopentadecanoyl-sn-glycerol 3-phosphate (12-methyl-tetradecanoyl, anteiso-C15) + CoA | cytosol | 2.3.1.15 | ERR1022483.contigs.RAST.CDS.1288 and ERR1022483.contigs.RAST.CDS.2164 | -
anteisoheptadecanoyl-1-acylglycerol-3-phosphate O-acyltransferase | 1-anteisoheptadecanoyl-sn-glycerol 3-phosphate (14-methyl-hexadecanoyl, anteiso-C17) + fa12coa,Anteiso-C17:0 CoA Anteisoheptadecanoyl-CoA -> CoA + 1,2-dianteisoheptadecanoyl-sn-glycerol 3-phosphate (14-methyl-hexadecanoyl, anteiso-C17) | cytosol | 2.3.1.51 | ERR1022483.contigs.RAST.CDS.2439 | -
anteisoheptadecanoyl-phosphatidate cytidylyltransferase | CTP + H+ + 1,2-dianteisoheptadecanoyl-sn-glycerol 3-phosphate (14-methyl-hexadecanoyl, anteiso-C17) -> CDP-1,2-dianteisoheptadecanoylglycerol (14-methyl-hexadecanoyl, anteiso-C17) + Diphosphate | cytosol | 2.7.7.41 | ERR1022483.contigs.RAST.CDS.2070 | -
anteisoheptadecanoyl-CDPdiacylglycerolsn-glycerol-3-phosphate 3-phosphatidyltransferase | CDP-1,2-dianteisoheptadecanoylglycerol (14-methyl-hexadecanoyl, anteiso-C17) + Glycerol 3-phosphate -> CMP + H+ + Phosphatidylglycerophosphate (14-methyl-hexadecanoyl, anteiso-C17) | cytosol | 2.7.8.5 | ERR1022483.contigs.RAST.CDS.336 or ERR1022483.contigs.RAST.CDS.124 | -
anteisoheptadecanoyl-Phosphatidylglycerophosphate phosphohydrolase | H2O + Phosphatidylglycerophosphate (14-methyl-hexadecanoyl, anteiso-C17) -> Phosphatidylglycerol (14-methyl-hexadecanoyl, anteiso-C17) + phosphate | cytosol | 3.1.3.27 | ERR1022483.contigs.RAST.CDS.1993 | -
anteisoheptadecanoyl-CDPdiacylglycerol-serine O-phosphatidyltransferase | CDP-1,2-dianteisoheptadecanoylglycerol (14-methyl-hexadecanoyl, anteiso-C17) + L-serine -> CMP + H+ + Phosphatidylserine (14-methyl-hexadecanoyl, anteiso-C17) | cytosol | 2.7.8.8 | - | -
anteisoheptadecanoyl-phosphatidylserine decarboxylase | H+ + Phosphatidylserine (14-methyl-hexadecanoyl, anteiso-C17) -> CO2 + Phosphatidylethanolamine (14-methyl-hexadecanoyl, anteiso-C17) | cytosol | 4.1.1.65 | - | -
anteisoheptadecanoyl-glycerol-3-phosphate O-acyltransferase | fa12coa,Anteiso-C17:0 CoA Anteisoheptadecanoyl-CoA + Glycerol 3-phosphate -> 1-anteisoheptadecanoyl-sn-glycerol 3-phosphate (14-methyl-hexadecanoyl, anteiso-C17) + CoA | cytosol | 2.3.1.15 | ERR1022483.contigs.RAST.CDS.2164 and ERR1022483.contigs.RAST.CDS.1288 | -
diacylglycerol kinase (n-C12:0) | 1,2-Diacyl-sn-glycerol (didodecanoyl, n-C12:0) + ATP -> ADP + H+ + 1,2-didodecanoyl-sn-glycerol 3-phosphate | cytosol | 2.7.1.107 | ERR1022483.contigs.RAST.CDS.1159 | -
CDP-diacylglycerol synthetase (n-C12:0) | CTP + H+ + 1,2-didodecanoyl-sn-glycerol 3-phosphate -> CDP-1,2-didodecanoylglycerol + Diphosphate | cytosol | 2.7.7.41 | ERR1022483.contigs.RAST.CDS.2070 | -
Phosphatidylglycerol synthase (n-C12:0) | CDP-1,2-didodecanoylglycerol + Glycerol 3-phosphate -> CMP + H+ + Phosphatidylglycerophosphate (didodecanoyl, n-C12:0) | cytosol | 2.7.8.5 | ERR1022483.contigs.RAST.CDS.124 or ERR1022483.contigs.RAST.CDS.336 | -
phosphatidylglycerol phosphate phosphatase (n-C14:0) | H2O + Phosphatidylglycerophosphate (didodecanoyl, n-C12:0) -> Phosphatidylglycerol (didodecanoyl, n-C12:0) + phosphate | cytosol | 3.1.3.27 | ERR1022483.contigs.RAST.CDS.1993 | -
diacylglycerol kinase (n-C14:0) | 1,2-Diacyl-sn-glycerol (ditetradecanoyl, n-C14:0) + ATP -> ADP + H+ + 1,2-ditetradecanoyl-sn-glycerol 3-phosphate | cytosol | 2.7.1.107 | ERR1022483.contigs.RAST.CDS.1159 | -
diacylglycerol kinase (n-C14:1) | 1,2-Diacyl-sn-glycerol (ditetradec-7-enoyl, n-C14:1) + ATP -> ADP + H+ + 1,2-ditetradec-7-enoyl-sn-glycerol 3-phosphate | cytosol | 2.7.1.107 | ERR1022483.contigs.RAST.CDS.1159 | -
CDP-diacylglycerol synthetase (n-C14:1) | CTP + H+ + 1,2-ditetradec-7-enoyl-sn-glycerol 3-phosphate -> CDP-1,2-ditetradec-7-enoylglycerol + Diphosphate | cytosol | 2.7.7.41 | ERR1022483.contigs.RAST.CDS.2070 | -
Phosphatidylglycerol synthase (n-C14:1) | CDP-1,2-ditetradec-7-enoylglycerol + Glycerol 3-phosphate -> CMP + H+ + Phosphatidylglycerophosphate (ditetradec-7-enoyl, n-C14:1) | cytosol | 2.7.8.5 | ERR1022483.contigs.RAST.CDS.336 or ERR1022483.contigs.RAST.CDS.124 | -
phosphatidylglycerol phosphate phosphatase (n-C14:1) | H2O + Phosphatidylglycerophosphate (ditetradec-7-enoyl, n-C14:1) -> Phosphatidylglycerol (ditetradec-7-enoyl, n-C14:1) + phosphate | cytosol | 3.1.3.27 | ERR1022483.contigs.RAST.CDS.1993 | -
diacylglycerol kinase (n-C16:0) | 1,2-Diacyl-sn-glycerol (dihexadecanoyl, n-C16:0) + ATP -> ADP + H+ + 1,2-dihexadecanoyl-sn-glycerol 3-phosphate | cytosol | 2.7.1.107 | ERR1022483.contigs.RAST.CDS.1159 | -
diacylglycerol kinase (n-C16:1) | 1,2-Diacyl-sn-glycerol (dihexadec-9-enoyl, n-C16:1) + ATP -> ADP + H+ + 1,2-dihexadec-9-enoyl-sn-glycerol 3-phosphate | cytosol | 2.7.1.107 | ERR1022483.contigs.RAST.CDS.1159 | -
CDP-diacylglycerol synthetase (n-C16:1) | CTP + H+ + 1,2-dihexadec-9-enoyl-sn-glycerol 3-phosphate -> CDP-1,2-dihexadec-9-enoylglycerol + Diphosphate | cytosol | 2.7.7.41 | ERR1022483.contigs.RAST.CDS.2070 | -
Phosphatidylglycerol synthase (n-C16:1) | CDP-1,2-dihexadec-9-enoylglycerol + Glycerol 3-phosphate -> CMP + H+ + Phosphatidylglycerophosphate (dihexadec-9-enoyl, n-C16:1) | cytosol | 2.7.8.5 | ERR1022483.contigs.RAST.CDS.124 or ERR1022483.contigs.RAST.CDS.336 | -
phosphatidylglycerol phosphate phosphatase (n-C16:1) | H2O + Phosphatidylglycerophosphate (dihexadec-9-enoyl, n-C16:1) -> Phosphatidylglycerol (dihexadec-9-enoyl, n-C16:1) + phosphate | cytosol | 3.1.3.27 | ERR1022483.contigs.RAST.CDS.1993 | -
diacylglycerol kinase (n-C18:0) | 1,2-Diacyl-sn-glycerol (dioctadecanoyl, n-C18:0) + ATP -> ADP + H+ + 1,2-dioctadecanoyl-sn-glycerol 3-phosphate | cytosol | 2.7.1.107 | ERR1022483.contigs.RAST.CDS.1159 | -
diacylglycerol kinase (n-C18:1) | 1,2-Diacyl-sn-glycerol (dioctadec-11-enoyl, n-C18:1) + ATP -> ADP + H+ + 1,2-dioctadec-11-enoyl-sn-glycerol 3-phosphate | cytosol | 2.7.1.107 | ERR1022483.contigs.RAST.CDS.1159 | -
CDP-diacylglycerol synthetase (n-C18:1) | CTP + H+ + 1,2-dioctadec-11-enoyl-sn-glycerol 3-phosphate -> CDP-1,2-dioctadec-11-enoylglycerol + Diphosphate | cytosol | 2.7.7.41 | ERR1022483.contigs.RAST.CDS.2070 | -
Phosphatidylglycerol synthase (n-C18:1) | CDP-1,2-dioctadec-11-enoylglycerol + Glycerol 3-phosphate -> CMP + H+ + Phosphatidylglycerophosphate (dioctadec-11-enoyl, n-C18:1) | cytosol | 2.7.8.5 | ERR1022483.contigs.RAST.CDS.336 or ERR1022483.contigs.RAST.CDS.124 | -
phosphatidylglycerol phosphate phosphatase (n-C18:1) | H2O + Phosphatidylglycerophosphate (dioctadec-11-enoyl, n-C18:1) -> Phosphatidylglycerol (dioctadec-11-enoyl, n-C18:1) + phosphate | cytosol | 3.1.3.27 | ERR1022483.contigs.RAST.CDS.1993 | -
glycerol-3-phosphate acyltransferase (C12:0) | Dodecanoyl-ACP (n-C12:0ACP) + Glycerol 3-phosphate -> 1-acyl-sn-glycerol 3-phosphate(2-) + acyl carrier protein | cytosol | 2.3.1.15 | ERR1022483.contigs.RAST.CDS.1288 and ERR1022483.contigs.RAST.CDS.2164 | -
1-tetradecanoyl-sn-glycerol 3-phosphate O-acyltransferase (n-C12:0) | 1-acyl-sn-glycerol 3-phosphate(2-) + Dodecanoyl-ACP (n-C12:0ACP) -> acyl carrier protein + 1,2-didodecanoyl-sn-glycerol 3-phosphate | cytosol | 2.3.1.51 | ERR1022483.contigs.RAST.CDS.2439 | -
glycerol-3-phosphate acyltransferase (C14:0) | Glycerol 3-phosphate + Myristoyl-ACP (n-C14:0ACP) -> 1-tetradecanoyl-sn-glycerol 3-phosphate + acyl carrier protein | cytosol | 2.3.1.15 | ERR1022483.contigs.RAST.CDS.2164 and ERR1022483.contigs.RAST.CDS.1288 | -
1-tetradecanoyl-sn-glycerol 3-phosphate O-acyltransferase (n-C14:0) | 1-tetradecanoyl-sn-glycerol 3-phosphate + Myristoyl-ACP (n-C14:0ACP) -> acyl carrier protein + 1,2-ditetradecanoyl-sn-glycerol 3-phosphate | cytosol | 2.3.1.51 | ERR1022483.contigs.RAST.CDS.2439 | -
glycerol-3-phosphate acyltransferase (C14:1) | Glycerol 3-phosphate + cis-tetradec-7-enoyl-[acyl-carrier protein] (n-C14:1) -> 1-tetradec-7-enoyl-sn-glycerol 3-phosphate + acyl carrier protein | cytosol | 2.3.1.15 | ERR1022483.contigs.RAST.CDS.1288 and ERR1022483.contigs.RAST.CDS.2164 | -
1-tetradec-7-enoyl-sn-glycerol 3-phosphate O-acyltransferase (n-C14:1) | 1-tetradec-7-enoyl-sn-glycerol 3-phosphate + cis-tetradec-7-enoyl-[acyl-carrier protein] (n-C14:1) -> acyl carrier protein + 1,2-ditetradec-7-enoyl-sn-glycerol 3-phosphate | cytosol | 2.3.1.51 | ERR1022483.contigs.RAST.CDS.2439 | -
glycerol-3-phosphate acyltransferase (C16:0) | Glycerol 3-phosphate + Palmitoyl-ACP (n-C16:0ACP) -> 1-hexadecanoyl-sn-glycerol 3-phosphate + acyl carrier protein | cytosol | 2.3.1.15 | ERR1022483.contigs.RAST.CDS.2164 and ERR1022483.contigs.RAST.CDS.1288 | -
1-hexadecanoyl-sn-glycerol 3-phosphate O-acyltransferase (n-C16:0) | 1-hexadecanoyl-sn-glycerol 3-phosphate + Palmitoyl-ACP (n-C16:0ACP) -> acyl carrier protein + 1,2-dihexadecanoyl-sn-glycerol 3-phosphate | cytosol | 2.3.1.51 | ERR1022483.contigs.RAST.CDS.2439 | -
glycerol-3-phosphate acyltransferase (C16:1) | Glycerol 3-phosphate + cis-hexadec-9-enoyl-[acyl-carrier protein] (n-C16:1) -> 1-hexadec-9-enoyl-sn-glycerol 3-phosphate + acyl carrier protein | cytosol | 2.3.1.15 | ERR1022483.contigs.RAST.CDS.2164 and ERR1022483.contigs.RAST.CDS.1288 | -
1-hexadec-7-enoyl-sn-glycerol 3-phosphate O-acyltransferase (n-C16:1) | 1-hexadec-9-enoyl-sn-glycerol 3-phosphate + cis-hexadec-9-enoyl-[acyl-carrier protein] (n-C16:1) -> acyl carrier protein + 1,2-dihexadec-9-enoyl-sn-glycerol 3-phosphate | cytosol | 2.3.1.51 | ERR1022483.contigs.RAST.CDS.2439 | -
glycerol-3-phosphate acyltransferase (C18:0) | Glycerol 3-phosphate + Octadecanoyl-ACP (n-C18:0ACP) -> 1-octadecanoyl-sn-glycerol 3-phosphate + acyl carrier protein | cytosol | 2.3.1.15 | ERR1022483.contigs.RAST.CDS.2164 and ERR1022483.contigs.RAST.CDS.1288 | -
1-octadecanoyl-sn-glycerol 3-phosphate O-acyltransferase (n-C18:0) | 1-octadecanoyl-sn-glycerol 3-phosphate + Octadecanoyl-ACP (n-C18:0ACP) -> acyl carrier protein + 1,2-dioctadecanoyl-sn-glycerol 3-phosphate | cytosol | 2.3.1.51 | ERR1022483.contigs.RAST.CDS.2439 | -
glycerol-3-phosphate acyltransferase (C18:1) | Glycerol 3-phosphate + cis-octadec-11-enoyl-[acyl-carrier protein] (n-C18:1) -> 1-octadec-11-enoyl-sn-glycerol 3-phosphate + acyl carrier protein | cytosol | 2.3.1.15 | ERR1022483.contigs.RAST.CDS.2164 and ERR1022483.contigs.RAST.CDS.1288 | -
1-octadec-7-enoyl-sn-glycerol 3-phosphate O-acyltransferase (n-C18:1) | 1-octadec-11-enoyl-sn-glycerol 3-phosphate + cis-octadec-11-enoyl-[acyl-carrier protein] (n-C18:1) -> acyl carrier protein + 1,2-dioctadec-11-enoyl-sn-glycerol 3-phosphate | cytosol | 2.3.1.51 | ERR1022483.contigs.RAST.CDS.2439 | -
glycerol-3-phosphate cytidylyltransferase | CTP + Glycerol 3-phosphate + H+ -> CDPglycerol + Diphosphate | cytosol | 2.7.7.39 | - | -
Glycerol-3-Phosphate Dehydrogenase (NAD) | Glycerol 3-phosphate + NAD+ <-> Dihydroxyacetone phosphate + H+ + NADH | cytosol | 1.1.1.94 | ERR1022483.contigs.RAST.CDS.1423 | -
glycerol-3-phosphate dehydrogenase (NADP) | Glycerol 3-phosphate + NADP+ -> Dihydroxyacetone phosphate + H+ + NADPH | cytosol | 1.1.1.94 | ERR1022483.contigs.RAST.CDS.1423 | -
anteisoheptadecanoyl-Diacylglycerol kinase | 1,2-Dianteisoheptadecanoyl-sn-glycerol + ATP -> ADP + H+ + 1,2-dianteisoheptadecanoyl-sn-glycerol 3-phosphate (14-methyl-hexadecanoyl, anteiso-C17) | cytosol | 2.7.1.107 | ERR1022483.contigs.RAST.CDS.1159 | -
anteisopentadecanoyl-Diacylglycerol kinase | 1,2-Dianteisopentadecanoyl-sn-glycerol + ATP -> ADP + H+ + 1,2-dianteisopentadecanoyl-sn-glycerol 3-phosphate (12-methyl-tetradecanoyl, anteiso-C15) | cytosol | 2.7.1.107 | ERR1022483.contigs.RAST.CDS.1159 | -
isoheptadecanoyl-Diacylglycerol kinase | 1,2-Diisoheptadecanoyl-sn-glycerol + ATP -> ADP + H+ + 1,2-diisoheptadecanoyl-sn-glycerol 3-phosphate (15-methyl-hexadecanoyl, iso-C17) | cytosol | 2.7.1.107 | ERR1022483.contigs.RAST.CDS.1159 | -
isohexadecanoyl-Diacylglycerol kinase | 1,2-Diisohexadecanoyl-sn-glycerol + ATP -> ADP + H+ + 1,2-diisohexadecanoyl-sn-glycerol 3-phosphate (14-methyl-pentadecanoyl, iso-C16) | cytosol | 2.7.1.107 | ERR1022483.contigs.RAST.CDS.1159 | -
isopentadecanoyl-Diacylglycerol kinase | 1,2-Diisopentadecanoyl-sn-glycerol + ATP -> ADP + H+ + 1,2-diisopentadecanoyl-sn-glycerol 3-phosphate (13-methyl-tetradecanoyl, iso-C15) | cytosol | 2.7.1.107 | ERR1022483.contigs.RAST.CDS.1159 | -
isotetradecanoyl-Diacylglycerol kinase | 1,2-Diisotetradecanoyl-sn-glycerol + ATP -> ADP + H+ + 1,2-diisotetradecanoyl-sn-glycerol 3-phosphate (12-methyl-tridecanoyl, iso-C14) | cytosol | 2.7.1.107 | ERR1022483.contigs.RAST.CDS.1159 | -

Subsystem: Glycerophospholipid metabolism